One subsystem of NT5023 (franciscozorrilla/melanie_screen_GEMs), a genome-scale metabolic model of an organism or community that the file does not name: 39 reactions and 35 genes.
The model file names no subsystems; reactions are grouped by the subsystem or pathway that their identifiers have in BiGG, VMH, KEGG or MetaCyc, so a group may be only a fragment of its pathway.

1. Calcium (Ca+2) transport out via proton antiport (periplasm)
   Calcium [cytosol] + H+ [periplasm] => H+ [cytosol] + Calcium [periplasm]

2. Chloride transport out via proton antiport (2:1) (periplasm)
   H+ [cytosol] + 2 Chloride [periplasm] => 2 Chloride [cytosol] + H+ [periplasm]
   Genes: LR134354_1_123 or LR134354_1_1764

3. Copper (Cu+2) ABC transporter (periplasm), EC 3.6.3.4
   ATP [cytosol] + Cu2+ [cytosol] + H2O [cytosol] => ADP [cytosol] + H+ [cytosol] + Phosphate [cytosol] + Cu2+ [periplasm]

4. Fe-enterobactin transport via ABC system (periplasm), EC 3.6.3.34
   ATP [cytosol] + H2O [cytosol] + Fe-enterobactin [periplasm] => ADP [cytosol] + Fe-enterobactin [cytosol] + H+ [cytosol] + Phosphate [cytosol]
   Genes: LR134354_1_1808

5. Fe-enterobactin reduction (Fe(III)-unloading)
   2 Fe-enterobactin + Reduced riboflavin => 2 Enterochelin + 2 Fe2+ + 2 H+ + Riboflavin  (cytosol)

6. Enterochelin Esterase, EC 3.1.1
   Enterochelin + 3 H2O => 3 2,3-dihydroxybenzoylserine + 3 H+  (cytosol)

7. Iron (Fe+2) transport out via proton antiport (periplasm)
   Fe2+ [cytosol] + H+ [periplasm] => H+ [cytosol] + Fe2+ [periplasm]

8. Iron (II) transport via ABC system (periplasm)
   ATP [cytosol] + H2O [cytosol] + Fe2+ [periplasm] => ADP [cytosol] + Fe2+ [cytosol] + H+ [cytosol] + Phosphate [cytosol]
   Genes: LR134354_1_1701 or LR134354_1_1728

9. Iron (II) transport in via proton symport (periplasm)
   Fe2+ [periplasm] + H+ [periplasm] => Fe2+ [cytosol] + H+ [cytosol]
   Genes: LR134354_1_441

10. Ferroxidase, EC 1.16.3.1
   4 Fe2+ + 4 H+ + O2 => 4 Fe3+ + 2 H2O  (periplasm)

11. Iron (III) transport via ABC system (periplasm to cytoplasm), EC 3.6.3.30
   ATP [cytosol] + H2O [cytosol] + Fe3+ [periplasm] => ADP [cytosol] + Fe3+ [cytosol] + H+ [cytosol] + Phosphate [cytosol]
   Genes: LR134354_1_320

12. Enterochelin transport (secretion periplasm)
   Enterochelin [periplasm] + H+ [periplasm] => H+ [cytosol] + Enterochelin [extracellular space]

13. Potassium transport in via proton symport (periplasm)
   H+ [periplasm] + Potassium [periplasm] => H+ [cytosol] + Potassium [cytosol]
   Genes: LR134354_1_2458 or LR134354_1_627

14. Magnesium (Mg+2) transport in/out via proton antiport (periplasm)
   2 H+ [cytosol] + Magnesium [periplasm] <=> Magnesium [cytosol] + 2 H+ [periplasm]

15. Magnesium (Mg+2) ABC transporter (ubtake, periplasm), EC 3.6.3.2
   ATP [cytosol] + H2O [cytosol] + Magnesium [periplasm] => ADP [cytosol] + H+ [cytosol] + Magnesium [cytosol] + Phosphate [cytosol]
   Genes: LR134354_1_929

16. Molybdate transport via ABC system (periplasm), EC 3.6.3.29
   ATP [cytosol] + H2O [cytosol] + Molybdate [periplasm] => ADP [cytosol] + H+ [cytosol] + Molybdate [cytosol] + Phosphate [cytosol]
   Genes: LR134354_1_1077 or LR134354_1_320 or LR134354_1_654 or LR134354_1_860 or (LR134354_1_318 and LR134354_1_654)

17. Sodium proton antiporter (H:NA is 2) (periplasm)
   Sodium [cytosol] + 2 H+ [periplasm] => 2 H+ [cytosol] + Sodium [periplasm]
   Genes: LR134354_1_1759

18. Ammonia reversible transport (periplasm)
   Ammonium [periplasm] <=> Ammonium [cytosol]
   Genes: none (spontaneous)

19. NO transport (diffusion)
   Nitric oxide [periplasm] <=> Nitric oxide [cytosol]
   Genes: none (spontaneous)

20. O2 transport via diffusion (periplasm)
   O2 [periplasm] <=> O2 [cytosol]
   Genes: none (spontaneous)

21. Phosphate reversible transport via symport (periplasm)
   H+ [periplasm] + Phosphate [periplasm] <=> H+ [cytosol] + Phosphate [cytosol]
   Genes: LR134354_1_1687

22. Phosphate transport via ABC system (uptake, periplasm), EC 3.6.3.27
   ATP [cytosol] + H2O [cytosol] + Phosphate [periplasm] => ADP [cytosol] + H+ [cytosol] + 2 Phosphate [cytosol]
   Genes: LR134354_1_362 or (LR134354_1_360 and LR134354_1_361 and LR134354_1_362)

23. Salmochelin S4 Fe III transport via ABC system periplasm
   ATP [cytosol] + H2O [cytosol] + Salmochelin-S4-Fe-III [periplasm] => ADP [cytosol] + H+ [cytosol] + Phosphate [cytosol] + Salmochelin-S4-Fe-III [cytosol]
   Genes: LR134354_1_150 or LR134354_1_1808

24. Salmochelin S4 Fe III reduction Fe III unloading
   FADH2 + 2 Salmochelin-S4-Fe-III => FAD + 2 Fe2+ + 2 H+ + 2 Salmochelin-S4  (cytosol)

25. Salmochelin S4 transport secretion periplasm
   H+ [periplasm] + Salmochelin-S4 [periplasm] => H+ [cytosol] + Salmochelin-S4 [extracellular space]

26. Sulfate transport via ABC system (periplasm), EC 3.6.3.25
   ATP [cytosol] + H2O [cytosol] + Sulfate [periplasm] => ADP [cytosol] + H+ [cytosol] + Phosphate [cytosol] + Sulfate [cytosol]
   Genes: LR134354_1_1077 or LR134354_1_320 or LR134354_1_654 or (LR134354_1_318 and LR134354_1_654)

27. Thiosulfate transport via ABC system (periplasm), EC 3.6.3.25
   ATP [cytosol] + H2O [cytosol] + Thiosulfate [periplasm] => ADP [cytosol] + H+ [cytosol] + Phosphate [cytosol] + Thiosulfate [cytosol]
   Genes: LR134354_1_1077 or LR134354_1_320 or LR134354_1_654 or (LR134354_1_318 and LR134354_1_654)

28. Cadmium (Cd+2) transport out via proton antiport (periplasm)
   Cadmium [cytosol] + H+ [periplasm] => H+ [cytosol] + Cadmium [periplasm]
   Genes: LR134354_1_841

29. Cadmium (+2) transport in via permease (no H+)
   Cadmium [periplasm] => Cadmium [cytosol]

30. Cobalt (Co+2) ABC transporter (periplasm)
   ATP [cytosol] + Co2+ [cytosol] + H2O [cytosol] => ADP [cytosol] + H+ [cytosol] + Phosphate [cytosol] + Co2+ [periplasm]
   Genes: LR134354_1_102

31. Cobalt II transport via ABC system periplasm I
   ATP [cytosol] + H2O [cytosol] + Co2+ [periplasm] => ADP [cytosol] + Co2+ [cytosol] + H+ [cytosol] + Phosphate [cytosol]

32. Cobalt (Co+2) transport out via proton antiport (periplasm)
   Co2+ [cytosol] + H+ [periplasm] => H+ [cytosol] + Co2+ [periplasm]
   Genes: LR134354_1_841

33. Manganese (Mn+2) transport out via proton antiport (periplasm)
   Mn2+ [cytosol] + H+ [periplasm] => H+ [cytosol] + Mn2+ [periplasm]
   Genes: LR134354_1_841

34. Manganese Mn2 transport via ABC system periplasm, EC 3.6.3.35
   ATP [cytosol] + H2O [cytosol] + Mn2+ [periplasm] => ADP [cytosol] + H+ [cytosol] + Mn2+ [cytosol] + Phosphate [cytosol]
   Genes: LR134354_1_1808 or LR134354_1_241

35. Nickle (Ni+2) transport out via proton antiport (periplasm)
   Nickel [cytosol] + H+ [periplasm] => H+ [cytosol] + Nickel [periplasm]
   Genes: LR134354_1_841

36. Nickel transport via ABC system (uptake, periplasm), EC 3.6.3.24
   ATP [cytosol] + H2O [cytosol] + Nickel [periplasm] => ADP [cytosol] + H+ [cytosol] + Nickel [cytosol] + Phosphate [cytosol]
   Genes: LR134354_1_132 or LR134354_1_2071 or (LR134354_1_2072 and LR134354_1_273) or (LR134354_1_2072 and LR134354_1_52) or (LR134354_1_52 and LR134354_1_733) or (LR134354_1_2072 and LR134354_1_52 and LR134354_1_733) or (LR134354_1_2072 and LR134354_1_52 and LR134354_1_645 and LR134354_1_733)

37. Zinc (Zn+2) ABC transporter, efflux (periplasm), EC 3.6.3.5
   ATP [cytosol] + H2O [cytosol] + Zinc [cytosol] => ADP [cytosol] + H+ [cytosol] + Phosphate [cytosol] + Zinc [periplasm]
   Genes: LR134354_1_102

38. Zinc (Zn+2) transport via ABC system (periplasm), EC 3.6.3.5
   ATP [cytosol] + H2O [cytosol] + Zinc [periplasm] => ADP [cytosol] + H+ [cytosol] + Phosphate [cytosol] + Zinc [cytosol]
   Genes: LR134354_1_1511 or LR134354_1_1808 or LR134354_1_239 or LR134354_1_393 or LR134354_1_514 or (LR134354_1_1809 and LR134354_1_239)

39. Zinc (Zn+2) transport out via proton antiport (periplasm)
   Zinc [cytosol] + H+ [periplasm] => H+ [cytosol] + Zinc [periplasm]
   Genes: LR134354_1_841

Genes: LR134354_1_841, LR134354_1_123, LR134354_1_1764, LR134354_1_102, LR134354_1_1701, LR134354_1_1728, LR134354_1_441, LR134354_1_320, LR134354_1_1808, LR134354_1_2458, LR134354_1_627, LR134354_1_929, LR134354_1_241, LR134354_1_1077, LR134354_1_654, LR134354_1_860, LR134354_1_318, LR134354_1_1759, LR134354_1_132, LR134354_1_2071, LR134354_1_2072, LR134354_1_273, LR134354_1_52, LR134354_1_733, LR134354_1_645, LR134354_1_1687, LR134354_1_362, LR134354_1_360, LR134354_1_361, LR134354_1_150, LR134354_1_1511, LR134354_1_239, LR134354_1_393, LR134354_1_514, LR134354_1_1809

Subsystem: Inorganic Ion Transport and Metabolism